soybeangeorge (diCenzo-Lab/011_2023_Soybean_FBA): superpathway of pyrimidine ribonucleosides salvage
Organism: an organism or community that the file does not name
4 reactions and 8 genes.
The model file names no subsystems; reactions are grouped by the subsystem or pathway that their identifiers have in BiGG, VMH, KEGG or MetaCyc, so a group may be only a fragment of its pathway.

reaction | equation | compartment | EC | gene rule | PMID
R_CDPKIN-RXN_m: ATP:nucleoside-diphosphate phosphatransferase | ATP + CDP <=> ADP + CTP | mitochondrion | - | GN7V-52215 or GN7V-45814 or GN7V-63860 or GN7V-56959 | -
R_CDPKIN-RXN_p: ATP:nucleoside-diphosphate phosphatransferase | ATP + CDP <=> ADP + CTP | plastid | - | GN7V-52215 or GN7V-45814 or GN7V-63860 or GN7V-56959 | -
R_RXN-11832_c: ATP:CMP phosphotransferase | ATP + CMP => ADP + CDP | cytosol | - | GN7V-57478 or GN7V-53822 or GN7V-57850 or GN7V-54701 | -
R_CDPKIN-RXN_c: ATP:nucleoside-diphosphate phosphatransferase | ATP + CDP <=> ADP + CTP c | cytosol | - | GN7V-52215 or GN7V-45814 or GN7V-63860 or GN7V-56959 | -

Genes: GN7V-52215, GN7V-45814, GN7V-63860, GN7V-56959, GN7V-57478, GN7V-53822, GN7V-57850, GN7V-54701